One subsystem of Published model iRR1083, a genome-scale metabolic model of Salmonella enterica subsp. enterica serovar Typhimurium str. LT2: 119 reactions and 108 genes.
The model file names no subsystems; reactions are grouped by the subsystem or pathway that their identifiers have in BiGG, VMH, KEGG or MetaCyc, so a group may be only a fragment of its pathway.

1. 5 deoxyadenosine nuclosidase
   5 Deoxyadenosine + H2O -> 5 deoxyribose + Adenine  (cytosol)
   Genes: pfs [STM0207]

2. Adenosyl cobainamide GTP transferase, EC 2.7.7.62
   Adenosyl cobinamide phosphate + GTP + H -> Adenosine GDP cobinamide + Diphosphate  (cytosol)
   Genes: cobU [STM2018]

3. Adenosine GDP cobinamide alpha Ribazole Cobamide coenzyme, EC 2.7.8.26
   Adenosine GDP cobinamide + 0.5 H + 0.5 Nicotinamide adenine dinucleotide + N1 alpha D ribosyl 5 6 dimethylbenzimidazole -> Cobamide coenzyme + GMP + 0.5 Nicotinamide adenine dinucleotide reduced  (cytosol)
   Genes: cobS [STM2017]

4. acyl carrier protein synthase, EC 2.7.8.7
   apoprotein acyl carrier protein RHO + Coenzyme A -> acyl carrier protein + H + Adenosine 3 5 bisphosphate  (cytosol)
   Genes: acpS [STM2577]

5. 4 amino 4 deoxychorismate synthase, EC 2.6.1.85
   Chorismate + L Glutamine -> 4 amino 4 deoxychorismate + L Glutamate  (cytosol)
   Genes: pabA [STM3469] and pabB [STM1824]

6. 4 aminobenzoate synthase, EC 4.1.3.38
   4 amino 4 deoxychorismate -> 4 Aminobenzoate + H + Pyruvate  (cytosol)
   Genes: pabC [STM1198]

7. 1 deoxy D xylulose 5 phosphate synthase, EC 2.2.1.7
   Glyceraldehyde 3 phosphate + H + Pyruvate -> CO2 + 1 deoxy D xylulose 5 phosphate  (cytosol)
   Genes: dxs [STM0422]

8. 1 deoxy D xylulose 5 phosphate reductoisomerase, EC 1.1.1.267
   1 deoxy D xylulose 5 phosphate + H + Nicotinamide adenine dinucleotide phosphate reduced -> 2 C methyl D erythritol 4 phosphate + Nicotinamide adenine dinucleotide phosphate  (cytosol)
   Genes: dxr [STM0220]

9. 2 C methyl D erythritol 4 phosphate cytidylyltransferase, EC 2.7.7.60
   2 C methyl D erythritol 4 phosphate + CTP + H -> 4 cytidine 5 diphospho 2 C methyl D erythritol + Diphosphate  (cytosol)
   Genes: ispD [STM2930]

10. 4 cytidine 5 diphospho 2 C methyl D erythritol kinase, EC 2.7.1.148
   4 cytidine 5 diphospho 2 C methyl D erythritol + ATP -> 2 phospho 4 cytidine 5 diphospho 2 C methyl D erythritol + ADP + H  (cytosol)
   Genes: ipk [STM1779]

11. 2 C methyl D erythritol 2 4 cyclodiphosphate synthase, EC 4.6.1.12
   2 phospho 4 cytidine 5 diphospho 2 C methyl D erythritol -> 2 C methyl D erythritol 2 4 cyclodiphosphate + CMP  (cytosol)
   Genes: ispF [STM2929]

12. thiazole phosphate synthesis
   ATP + L Cysteine + 1 deoxy D xylulose 5 phosphate + L Tyrosine -> 4 Hydroxy benzyl alcohol + 4 Methyl 5 2 phosphoethyl thiazole + L Alanine + AMP + CO2 + H2O + H + Diphosphate  (cytosol)
   Genes: nifS [STM2543] and thiF [STM4162] and (thiH [STM4159] and thiG [STM4160]) and thiI [STM0425] and STM4161

13. thiamine phosphate diphosphorylase, EC 2.5.1.3
   2 Methyl 4 amino 5 hydroxymethylpyrimidine diphosphate + 4 Methyl 5 2 phosphoethyl thiazole + H -> Diphosphate + Thiamin monophosphate  (cytosol)
   Genes: thiE [STM4163]

14. alanine transaminase
   L Alanine + Pyridoxal 5 phosphate -> Pyridoxamine 5 phosphate + Pyruvate  (cytosol)
   Genes: glyA [STM2555]

15. pyridoxamine phosphate oxidase, EC 1.4.3.5
   H2O + O2 + Pyridoxamine 5 phosphate -> Hydrogen peroxide + Ammonium + Pyridoxal 5 phosphate  (cytosol)
   Genes: pdxH [STM1448]

16. D alanine transaminase
   D Alanine + Pyridoxal 5 phosphate -> Pyridoxamine 5 phosphate + Pyruvate  (cytosol)
   Genes: glyA [STM2555]

17. Pyridoxal 5 phosphate phosphatase, EC 3.1.3.74
   H2O + H + Pyridoxal 5 phosphate -> Phosphate + Pyridoxal  (cytosol)

18. pyridoxal kinase Pyridoxal, EC 2.7.1.35
   ATP + Pyridoxal -> ADP + 2 H + Pyridoxal 5 phosphate  (cytosol)
   Genes: pdxK [STM2435] or pdxY [STM1450]

19. biotin synthase ala L producing
   L Cysteine + Dethiobiotin <-> L Alanine + Biotin + 2 H  (cytosol)
   Genes: bioB [STM0794]

20. dihydrofolate synthase, EC 6.3.2.12, 6.3.2.17
   ATP + Dihydropteroate + L Glutamate -> ADP + 7 8 Dihydrofolate + H + Phosphate  (cytosol)
   Genes: folC [STM2365]

21. dihydrofolate reductase, EC 1.5.1.3
   7 8 Dihydrofolate + H + Nicotinamide adenine dinucleotide phosphate reduced <-> Nicotinamide adenine dinucleotide phosphate + 5 6 7 8 Tetrahydrofolate  (cytosol)
   Genes: folA [STM0087]

22. Glutamyl tRNA synthetase, EC 6.1.1, 6.1.1.17, 6.1.1.24
   ATP + L Glutamate + tRNA Glu HOX -> AMP + L Glutamyl tRNA Glu + Diphosphate  (cytosol)
   Genes: gltX [STM2415]

23. glutamyl tRNA reductase, EC 1.2.1.70
   L Glutamyl tRNA Glu + H + Nicotinamide adenine dinucleotide phosphate reduced -> L Glutamate 1 semialdehyde + Nicotinamide adenine dinucleotide phosphate + tRNA Glu HOX  (cytosol)
   Genes: hemA [STM1777]

24. O Phospho 4 hydroxy L threonine2 oxoglutarate aminotransferase, EC 2.6.1.52
   L Glutamate + 2 Oxo 3 hydroxy 4 phosphobutanoate <-> 2 Oxoglutarate + O Phospho 4 hydroxy L threonine  (cytosol)
   Genes: serC [STM0977]

25. 2 oxoglutarate decarboxylase, EC 4.1.1.71
   2 Oxoglutarate + 2 H + Thiamine diphosphate -> CO2 + Succinate semialdehyde thiamin diphosphate anion  (cytosol)
   Genes: menD [STM2309]

26. 2 succinyl 6 hydroxy 2 4 cyclohexadiene 1 carboxylate synthase
   Isochorismate + Succinate semialdehyde thiamin diphosphate anion -> 2 Succinyl 6 hydroxy 2 4 cyclohexadiene 1 carboxylate + H + Pyruvate + Thiamine diphosphate  (cytosol)
   Genes: menD [STM2309]

27. O succinylbenzoate CoA synthase, EC 4.2.1.113
   2 Succinyl 6 hydroxy 2 4 cyclohexadiene 1 carboxylate -> H2O + o Succinylbenzoate  (cytosol)
   Genes: menC [STM2306]

28. o succinylbenzoate CoA ligase, EC 6.2.1.26
   ATP + Coenzyme A + o Succinylbenzoate -> AMP + Diphosphate + O Succinylbenzoyl CoA  (cytosol)
   Genes: menE [STM2305]

29. naphthoate synthase, EC 4.1.3.36
   O Succinylbenzoyl CoA -> Coenzyme A + 1 4 Dihydroxy 2 naphthoate  (cytosol)
   Genes: menB [STM2307]

30. 1 4 dihydroxy 2 naphthoate octaprenyltransferase
   1 4 Dihydroxy 2 naphthoate + Nicotinamide adenine dinucleotide + all trans Octaprenyl diphosphate -> 2 Demethylmenaquinone 8 + CO2 + Nicotinamide adenine dinucleotide reduced + Diphosphate  (cytosol)
   Genes: menA [STM4090]

31. S adenosylmethione2 demethylmenaquinone methyltransferase
   2 Demethylmenaquinone 8 + S Adenosyl L methionine -> S Adenosyl L homocysteine + H + Menaquinone 8  (cytosol)
   Genes: ubiE [STM3970]

32. L aspartate oxidase
   L Aspartate + Menaquinone 8 -> H + Iminoaspartate + Menaquinol 8  (cytosol)
   Genes: nadB [STM2641]

33. quinolinate synthase, EC 2.5.1.72
   Dihydroxyacetone phosphate + Iminoaspartate -> 2 H2O + Phosphate + Quinolinate  (cytosol)
   Genes: nadA [STM0756]

34. nicotinate nucleotide diphosphorylase carboxylating, EC 2.4.2.19
   2 H + 5 Phospho alpha D ribose 1 diphosphate + Quinolinate -> CO2 + Nicotinate D ribonucleotide + Diphosphate  (cytosol)
   Genes: nadC [STM0145]

35. nicotinate nucleotide dimethylbenzimidazole phosphoribosyltransferase, EC 2.4.2.21
   5 6 Dimethylbenzimidazole + Nicotinate D ribonucleotide -> N1 5 Phospho alpha D ribosyl 5 6 dimethylbenzimidazole + H + Nicotinate  (cytosol)
   Genes: cobT [STM2016]

36. nicotinic acid mononucleotide pyrophosphorylase, EC 6.3.4.21
   ATP + H2O + Nicotinate + 5 Phospho alpha D ribose 1 diphosphate -> ADP + Nicotinate D ribonucleotide + Phosphate + Diphosphate  (cytosol)
   Genes: pncB [STM1004]

37. 4 Hydroxy L threonine synthase, EC 4.2.3, 4.2.3.1
   H2O + O Phospho 4 hydroxy L threonine -> 4 Hydroxy L threonine + Phosphate  (cytosol)
   Genes: thrC [STM0004]

38. 4 amino 2 methyl 5 phosphomethylpyrimidine synthetase
   5 amino 1 5 phospho D ribosyl imidazole + H2O -> 4 Amino 2 methyl 5 phosphomethylpyrimidine + 2 Formate + 4 H  (cytosol)
   Genes: thiC [STM4164]

39. phosphomethylpyrimidine kinase, EC 2.7.4.7
   4 Amino 2 methyl 5 phosphomethylpyrimidine + ATP -> 2 Methyl 4 amino 5 hydroxymethylpyrimidine diphosphate + ADP  (cytosol)
   Genes: thiD [STM2146]

40. aspartate 1 decarboxylase, EC 4.1.1.11, 4.1.1.15
   L Aspartate + H -> beta Alanine + CO2  (cytosol)
   Genes: panD [STM0180]

41. pantothenate synthase, EC 6.3.2.1
   beta Alanine + ATP + R Pantoate -> AMP + H + R Pantothenate + Diphosphate  (cytosol)
   Genes: panC [STM0181]

42. pantothenate kinase, EC 2.7.1.33
   ATP + R Pantothenate -> D 4 Phosphopantothenate + ADP + H  (cytosol)
   Genes: coaA [STM4139]

43. phosphopantothenate cysteine ligase, EC 6.3.2.5
   D 4 Phosphopantothenate + CTP + L Cysteine -> N R 4 Phosphopantothenoyl L cysteine + CMP + H + Diphosphate  (cytosol)
   Genes: dfp [STM3730]

44. phosphopantothenoylcysteine decarboxylase, EC 4.1.1.36
   N R 4 Phosphopantothenoyl L cysteine + H -> CO2 + Pantetheine 4 phosphate  (cytosol)
   Genes: dfp [STM3730]

45. pantetheine phosphate adenylyltransferase, EC 2.7.7.3
   ATP + H + Pantetheine 4 phosphate -> Dephospho CoA + Diphosphate  (cytosol)
   Genes: kdtB [STM3725]

46. dephospho CoA kinase, EC 2.7.1.24
   ATP + Dephospho CoA -> ADP + Coenzyme A + H  (cytosol)
   Genes: yacE [STM0140]

47. L aspartate oxidase
   L Aspartate + Ubiquinone 8 -> H + Iminoaspartate + Ubiquinol 8  (cytosol)
   Genes: nadB [STM2641]

48. L aspartate oxidase, EC 1.5.99
   L Aspartate + Fumarate -> H + Iminoaspartate + Succinate  (cytosol)
   Genes: nadB [STM2641]

49. L aspartate oxidase, EC 1.4.3.16
   L Aspartate + O2 -> Hydrogen peroxide + H + Iminoaspartate  (cytosol)
   Genes: nadB [STM2641]

50. Biotin sulfoxide reductase
   d biotin d sulfoxide + H + Nicotinamide adenine dinucleotide reduced -> Biotin + H2O + Nicotinamide adenine dinucleotide  (cytosol)
   Genes: bisC [STM3644]

51. Biotin sulfoxide reductase, EC 1.-.-.-
   d biotin d sulfoxide + H + Nicotinamide adenine dinucleotide phosphate reduced -> Biotin + H2O + Nicotinamide adenine dinucleotide phosphate  (cytosol)
   Genes: bisC [STM3644]

52. 6 carboxyhexanoate CoA ligase, EC 6.2.1.14
   ATP + Coenzyme A + Pimelate -> AMP + Pimeloyl CoA + Diphosphate  (cytosol)
   Genes: bioH [STM3509]

53. chorismate pyruvate lyase, EC 4.1.3.40
   Chorismate -> 4 Hydroxybenzoate + Pyruvate  (cytosol)
   Genes: ubiC [STM4233]

54. 4 hydroxybenzoate octaprenyltransferase, EC 2.5.1.39
   4 Hydroxybenzoate + all trans Octaprenyl diphosphate -> 3 Octaprenyl 4 hydroxybenzoate + Diphosphate  (cytosol)
   Genes: ubiA [STM4234]

55. 3 octaprenyl 4 hydroxybenzoate carboxy lyase, EC 4.1.1.98
   3 Octaprenyl 4 hydroxybenzoate + H -> 2 Octaprenylphenol + CO2  (cytosol)
   Genes: yigC [STM3978] or ubiX [STM2356]

56. 2 Octaprenylphenol hydroxylase
   2 Octaprenylphenol + 0.5 O2 -> 2 Octaprenyl 6 hydroxyphenol  (cytosol)
   Genes: aarF [STM3972]

57. R04988, EC 2.1.1.222
   2 Octaprenyl 6 hydroxyphenol + S Adenosyl L methionine -> 2 Octaprenyl 6 methoxyphenol + S Adenosyl L homocysteine + H  (cytosol)
   Genes: ubiG [STM2276]

58. 2 octaprenyl 6 methoxyphenol hydroxylase
   2 Octaprenyl 6 methoxyphenol + 0.5 O2 -> 2 Octaprenyl 6 methoxy 1 4 benzoquinol  (cytosol)
   Genes: ubiH [STM3057]

59. 2 Octaprenyl 6 methoxy benzoquinol methylase, EC 2.1.1.201
   2 Octaprenyl 6 methoxy 1 4 benzoquinol + S Adenosyl L methionine -> 2 Octaprenyl 3 methyl 6 methoxy 1 4 benzoquinol + S Adenosyl L homocysteine + H  (cytosol)
   Genes: ubiE [STM3970]

60. 2 Octaprenyl 3 methyl 6 methoxy 1 4 benzoquinol hydroxylase
   2 Octaprenyl 3 methyl 6 methoxy 1 4 benzoquinol + 0.5 O2 -> 2 Octaprenyl 3 methyl 5 hydroxy 6 methoxy 1 4 benzoquinol  (cytosol)
   Genes: ubiF [STM0671]

61. 3 Dimethylubiquinonol 3 methyltransferase, EC 2.1.1.64
   2 Octaprenyl 3 methyl 5 hydroxy 6 methoxy 1 4 benzoquinol + S Adenosyl L methionine -> S Adenosyl L homocysteine + H + Ubiquinol 8  (cytosol)
   Genes: ubiG [STM2276]

62. precorrin 2 C1 methyltransferase, EC 2.1.1.151
   S Adenosyl L methionine + cobalt precorrin 2 -> S Adenosyl L homocysteine + cobalt precorrin 3 + H  (cytosol)
   Genes: cbiL [STM2024]

63. precorrin 3B C17 methyltransferase, EC 2.1.1.131
   S Adenosyl L methionine + cobalt precorrin 3 -> S Adenosyl L homocysteine + cobalt precorrin 4  (cytosol)
   Genes: cbiH [STM2027]

64. precorrin 6A reductase, EC 1.3.1.54
   Cobalt precorrin 6 + H + Nicotinamide adenine dinucleotide phosphate reduced -> Cobalt dihydro precorrin 6 + Nicotinamide adenine dinucleotide phosphate  (cytosol)
   Genes: cbiJ [STM2026]

65. 3 4 Dihydroxy 2 butanone 4 phosphate, EC 4.1.99.12
   D Ribulose 5 phosphate -> 3 4 dihydroxy 2 butanone 4 phosphate + Formate + H  (cytosol)
   Genes: ribB [STM3195]

66. riboflavin synthase, EC 2.5.1.78, 2.5.1.9
   4 1 D Ribitylamino 5 aminouracil + 3 4 dihydroxy 2 butanone 4 phosphate -> 6 7 Dimethyl 8 1 D ribityl lumazine + 2 H2O + Phosphate  (cytosol)
   Genes: ribE [STM1426]

67. riboflavin synthase, EC 2.5.1.9
   2 6 7 Dimethyl 8 1 D ribityl lumazine -> 4 1 D Ribitylamino 5 aminouracil + Riboflavin  (cytosol)
   Genes: ribH [STM0417]

68. riboflavin kinase, EC 2.7.1.26
   ATP + Riboflavin -> ADP + flavin mononucleotide + H  (cytosol)
   Genes: ribF [STM0045]

69. FMN adenylyltransferase, EC 2.7.7.2
   ATP + flavin mononucleotide + H -> FAD + Diphosphate  (cytosol)
   Genes: ribF [STM0045]

70. dethiobiotin synthase, EC 6.3.3.3
   ATP + CO2 + 7 8 Diaminononanoate -> ADP + Dethiobiotin + 3 H + Phosphate  (cytosol)
   Genes: ynfK [STM1489] or bioD [STM0797]

71. diaminohydroxyphosphoribosylaminopyrimidine deaminase, EC 3.5.4.26
   2 5 Diamino 6 hydroxy 4 5 phosphoribosylamino pyrimidine + H2O + H -> 5 Amino 6 5 phosphoribosylamino uracil + Ammonium  (cytosol)
   Genes: ribD [STM0416]

72. 5 amino 6 5 phosphoribosylamino uracil reductase, EC 1.1.1.193
   5 Amino 6 5 phosphoribosylamino uracil + H + Nicotinamide adenine dinucleotide phosphate reduced -> 5 Amino 6 5 phosphoribitylamino uracil + Nicotinamide adenine dinucleotide phosphate  (cytosol)
   Genes: ribD [STM0416]

73. pyrimidine phosphatase, EC 3.1.3.-, 3.1.3.104
   5 Amino 6 5 phosphoribitylamino uracil + H2O -> 4 1 D Ribitylamino 5 aminouracil + Phosphate  (cytosol)

74. 1 hydroxy 2 methyl 2 E butenyl 4 diphosphate reductase dmpp, EC 1.17.1.2
   1 hydroxy 2 methyl 2 E butenyl 4 diphosphate + H + Nicotinamide adenine dinucleotide reduced -> Dimethylallyl diphosphate + H2O + Nicotinamide adenine dinucleotide  (cytosol)
   Genes: lytB [STM0049]

75. dimethylallyltranstransferase, EC 2.5.1.1
   Dimethylallyl diphosphate + Isopentenyl diphosphate -> Geranyl diphosphate + Diphosphate  (cytosol)
   Genes: ispA [STM0423]

76. geranyltranstransferase, EC 2.5.1.10
   Geranyl diphosphate + Isopentenyl diphosphate -> Farnesyl diphosphate + Diphosphate  (cytosol)
   Genes: ispA [STM0423]

77. Heme O synthase, EC 2.5.1.-
   Farnesyl diphosphate + H2O + Protoheme -> H + Heme O + Diphosphate  (cytosol)
   Genes: cyoE [STM0439]

78. Octaprenyl pyrophosphate synthase, EC 2.5.1.90
   Farnesyl diphosphate + 5 Isopentenyl diphosphate -> all trans Octaprenyl diphosphate + 5 Diphosphate  (cytosol)
   Genes: ispB [STM3305]

79. Undecaprenyl diphosphate synthase, EC 2.5.1, 2.5.1.31, 2.5.1.
   Farnesyl diphosphate + 8 Isopentenyl diphosphate -> 8 Diphosphate + Undecaprenyl diphosphate  (cytosol)
   Genes: uppS [STM0221]

80. 1 Deoxy D xylulose kinase, EC 2.7.1
   ATP + 1 deoxy D xylulose -> ADP + 1 deoxy D xylulose 5 phosphate + H  (cytosol)
   Genes: xylB [STM3660]

81. Erythrose 4 phosphate dehydrogenase, EC 1.2.1.72
   D Erythrose 4 phosphate + H2O + Nicotinamide adenine dinucleotide <-> 4 Phospho D erythronate + 2 H + Nicotinamide adenine dinucleotide reduced  (cytosol)
   Genes: epd [STM3070]

82. Erythronate 4 phosphate 4per dehydrogenase, EC 1.1.1.290
   4 Phospho D erythronate + Nicotinamide adenine dinucleotide <-> H + Nicotinamide adenine dinucleotide reduced + 2 Oxo 3 hydroxy 4 phosphobutanoate  (cytosol)
   Genes: pdxB [STM2370]

83. glutathione synthase, EC 6.3.2.3
   ATP + gamma L Glutamyl L cysteine + Glycine -> ADP + Reduced glutathione + H + Phosphate  (cytosol)
   Genes: gshB [STM3095]

84. GTP cyclohydrolase I, EC 3.5.4.16
   GTP + H2O -> 2 Amino 4 hydroxy 6 erythro 1 2 3 trihydroxypropyl dihydropteridine triphosphate + Formate + H  (cytosol)
   Genes: folE [STM2193]

85. Dihydroneopterin triphosphate pyrophosphatase, EC 3.6.1.67
   2 Amino 4 hydroxy 6 erythro 1 2 3 trihydroxypropyl dihydropteridine triphosphate + H2O -> Dihydroneopterin monophosphate + H + Diphosphate  (cytosol)
   Genes: ntpA [STM1900] or mutT [STM0137]

86. Dihydroneopterin monophosphate dephosphorylase, EC 3.6.1, 3.6.1.-
   Dihydroneopterin monophosphate + H2O -> 2 Amino 4 hydroxy 6 D erythro 1 2 3 trihydroxypropyl 7 8 dihydropteridine + Phosphate  (cytosol)

87. GTP diphosphokinase, EC 2.7.6.5
   ATP + GTP -> AMP + Guanosine 3 diphosphate 5 triphosphate + H  (cytosol)
   Genes: relA [STM2956]

88. hydroxyethylthiazole kinase, EC 2.7.1.50
   4 Methyl 5 2 hydroxyethyl thiazole + ATP -> 4 Methyl 5 2 phosphoethyl thiazole + ADP + H  (cytosol)
   Genes: thiM [STM2147]

89. hydroxymethylpyrimidine kinase ATP, EC 2.7.1.49
   4 Amino 5 hydroxymethyl 2 methylpyrimidine + ATP -> 4 Amino 2 methyl 5 phosphomethylpyrimidine + ADP + H  (cytosol)
   Genes: thiD [STM2146] or pdxK [STM2435]

90. isochorismatase, EC 3.3.2.1
   H2O + Isochorismate -> 2 3 Dihydro 2 3 dihydroxybenzoate + Pyruvate  (cytosol)
   Genes: entB [STM0597]

91. 2 3 dihydro 2 3 dihydroxybenzoate dehydrogenase, EC 1.3.1.28
   2 3 Dihydro 2 3 dihydroxybenzoate + Nicotinamide adenine dinucleotide <-> 2 3 Dihydroxybenzoate + H + Nicotinamide adenine dinucleotide reduced  (cytosol)
   Genes: entA [STM0598]

92. 2 3 dihydroxybenzoate adenylate synthase, EC 2.7.7.58
   2 3 Dihydroxybenzoate + ATP + H <-> 2 3 Dihydroxybenzoyl adenylate + Diphosphate  (cytosol)
   Genes: entE [STM0596]

93. enterochelin synthase
   3 2 3 Dihydroxybenzoyl adenylate + 3 L seryl AMP -> 6 AMP + Enterochelin + 9 H  (cytosol)
   Genes: entD [STM0584]

94. 1 hydroxy 2 methyl 2 E butenyl 4 diphosphate reductase ipdp, EC 1.17.1.2
   1 hydroxy 2 methyl 2 E butenyl 4 diphosphate + H + Nicotinamide adenine dinucleotide reduced -> H2O + Isopentenyl diphosphate + Nicotinamide adenine dinucleotide  (cytosol)
   Genes: lytB [STM0049]

95. 3 methyl 2 oxobutanoate hydroxymethyltransferase, EC 2.1.2.11
   3 Methyl 2 oxobutanoate + H2O + 5 10 Methylenetetrahydrofolate -> 2 Dehydropantoate + 5 6 7 8 Tetrahydrofolate  (cytosol)
   Genes: panB [STM0182]

96. 2 dehydropantoate 2 reductase, EC 1.1.1.169
   2 Dehydropantoate + H + Nicotinamide adenine dinucleotide phosphate reduced -> Nicotinamide adenine dinucleotide phosphate + R Pantoate  (cytosol)
   Genes: STM2573 or ilvC [STM3909] or apbA [STM0434]

97. NAD diphosphatase, EC 3.6.1.22, 3.6.1.9
   H2O + Nicotinamide adenine dinucleotide -> AMP + 2 H + NMN  (cytosol)
   Genes: lig [STM2427] or yjaD [STM4166]

98. nicotinamide nucleotide adenylyltransferase, EC 2.7.7.1, 2.7.7.18
   ATP + H + NMN -> Nicotinamide adenine dinucleotide + Diphosphate  (cytosol)
   Genes: nadD [STM0645] or nadR [STM4580]

99. nicotinamide nucleotide amidase, EC 3.5.1.42
   H2O + NMN -> Ammonium + Nicotinate D ribonucleotide  (cytosol)

100. NMN nucleosidase, EC 3.2.2.14
   H2O + NMN -> H + Nicotinamide + alpha D Ribose 5 phosphate  (cytosol)

101. nicotinamidase, EC 3.5.1.19
   H2O + Nicotinamide -> Nicotinate + Ammonium  (cytosol)
   Genes: pncA [STM1293]

102. NAD kinase, EC 2.7.1.23
   ATP + Nicotinamide adenine dinucleotide -> ADP + H + Nicotinamide adenine dinucleotide phosphate  (cytosol)
   Genes: yfjB [STM2683]

103. NADP phosphatase, EC 3.1.3.-, 3.1.3.1, 3.1.3.2
   H2O + Nicotinamide adenine dinucleotide phosphate -> Nicotinamide adenine dinucleotide + Phosphate  (cytosol)

104. NAD synthase nh4, EC 6.3.1.5, 6.3.5.1
   ATP + Deamino NAD + Ammonium -> AMP + H + Nicotinamide adenine dinucleotide + Diphosphate  (cytosol)
   Genes: nadE [STM1310]

105. nmn hydrolysis, EC 3.1.3.-, 3.1.3.5
   H2O + NMN -> Phosphate + N Ribosylnicotinamide  (extra_organism)
   Genes: aphA [STM4249]

106. porphobilinogen synthase, EC 4.2.1.24
   2 5 Amino 4 oxopentanoate -> 2 H2O + H + Porphobilinogen  (cytosol)
   Genes: hemB [STM0372]

107. hydroxymethylbilane synthase, EC 2.5.1.61, 4.3.1.8
   H2O + 4 Porphobilinogen -> Hydroxymethylbilane + 4 Ammonium  (cytosol)
   Genes: hemC [STM3938]

108. uroporphyrinogen III synthase, EC 4.2.1.75
   Hydroxymethylbilane -> H2O + Uroporphyrinogen III  (cytosol)
   Genes: hemD [STM3937]

109. uroporphyrinogen methyltransferase, EC 2.1.1.107
   2 S Adenosyl L methionine + Uroporphyrinogen III -> 2 S Adenosyl L homocysteine + H + dihydrosirohydrochlorin  (cytosol)
   Genes: hemX [STM3936] or cysG [STM3477]

110. sirohydrochlorin dehydrogenase NAD, EC 1.3.1.76
   Nicotinamide adenine dinucleotide + dihydrosirohydrochlorin -> 2 H + Nicotinamide adenine dinucleotide reduced + sirohydrochlorin  (cytosol)
   Genes: cysG [STM3477]

111. sirohydrochlorin ferrochetalase, EC 4.99.1.4
   Fe2 + sirohydrochlorin -> 2 H + Siroheme  (cytosol)
   Genes: cysG [STM3477]

112. uroporphyrinogen decarboxylase uroporphyrinogen III, EC 4.1.1.37
   4 H + Uroporphyrinogen III -> 4 CO2 + Coproporphyrinogen III  (cytosol)
   Genes: hemE [STM4167]

113. coproporphyrinogen oxidase, EC 1.3.3.3
   Coproporphyrinogen III + 2 H + O2 -> 2 CO2 + 2 H2O + Protoporphyrinogen IX  (cytosol)
   Genes: hemF [STM2451]

114. protoporphyrinogen oxidase, EC 1.3.3.4
   1.5 O2 + Protoporphyrinogen IX -> 3 H2O + Protoporphyrin  (cytosol)
   Genes: hemG [STM3987]

115. Heme B synthesis reaction, EC 4.99.1.1
   Fe2 + Protoporphyrin -> H + Protoheme  (cytosol)
   Genes: hemH [STM0489]

116. pyridoxal kinase Pyridoxamine, EC 2.7.1.35
   ATP + Pyridoxamine -> ADP + H + Pyridoxamine 5 phosphate  (cytosol)
   Genes: pdxK [STM2435]

117. ribosylnicotinamide kinase, EC 2.7.1.22
   ATP + N Ribosylnicotinamide -> ADP + H + NMN  (cytosol)
   Genes: nadR [STM4580]

118. Pyridoxine 5 phosphate phosphatase, EC 3.1.3.74
   H2O + Pyridoxine 5 phosphate -> Phosphate + Pyridoxine  (cytosol)

119. pyridoxal kinase Pyridoxine, EC 2.7.1.35
   ATP + Pyridoxine -> ADP + H + Pyridoxine 5 phosphate  (cytosol)
   Genes: pdxK [STM2435]

Genes: thrC, pfs, cobU, acpS, pabC, pabA, pabB, cobS, glyA, ubiE, thiC, ribD, panD, nadB, bisC, bioB, ipk, bioH, ubiC, cbiL, cbiH, cbiJ, hemF, ribB, ynfK, bioD, entA, entE, folA, folC, menA, ispA, lytB, ubiG, ntpA, mutT, yacE, STM2573, ilvC, apbA, dxr, dxs, xylB, epd, entD, hemH, ribF, hemA, gltX, gshB, folE, relA, ubiA, cyoE, thiM, hemC, thiD, pdxK, entB, ispF, ispD, panB, lig, yjaD, yfjB, nadE, pncB, nadD, nadR, aphA, pncA, cobT, nadC, menB, ispB, serC, ubiF, ubiH, yigC, ubiX, aarF, menD, panC, pdxB, coaA, hemB, dfp, hemG, kdtB, pdxH, pdxY, nadA, ribE, ribH, cysG, menE, menC, nifS, thiF, thiH, thiG, thiI, STM4161, thiE, uppS, hemX, hemD, hemE

Subsystem: Cofactor and Prosthetic Group Biosynthesis